Heparan sulfate degradation in Homo sapiens
Subsystem of Generic genome-scale metabolic model of Homo sapiens (QuantitativeBiology/ai-hackathon-humangem), a genome-scale metabolic model of Homo sapiens. It holds 30 reactions and 13 genes.

reaction | equation | compartment | EC | gene rule | PMID
MAR07225: heparanase (heparan sulfate proteoglycan) | H2O + heparan sulfate proteoglycan -> [protein]-L-serine + heparan sulfate, free chain | lysosome | 3.2.1.166 | HPSE2 or HPSE | -
MAR07226: glucosamine (N-acetyl)-6-sulfatase (heparan sulfate, free chain) | H2O + heparan sulfate, free chain -> H+ + heparan sulfate, degradation product 1 + sulfate | lysosome | 3.1.6.14 | GNS | -
MAR07227: N-sulfoglucosamine sulfohydrolase (heparan sulfate, degradation product 1) | H2O + heparan sulfate, degradation product 1 -> H+ + heparan sulfate, degradation product 2 + sulfate | lysosome | 3.10.1.1 | SGSH | -
MAR07228: heparan-alpha-glucosaminide N-acetyltransferase (acetyl-CoA) | acetyl-CoA [cytosol] + heparan sulfate, degradation product 2 [lysosome] -> CoA [cytosol] + H+ [lysosome] + heparan sulfate, degradation product 3 [lysosome] | several | 2.3.1.78 | HGSNAT | -
MAR07229: N-acetyl-alpha-glucosaminidase (heparan sulfate, degradation product 3) | H2O + heparan sulfate, degradation product 3 -> heparan sulfate, degradation product 4 + N-acetylglucosamine | lysosome | 3.2.1.50 | NAGLU | -
MAR07230: alpha-L-iduronidase (heparan sulfate, degradation product 4) | H2O + heparan sulfate, degradation product 4 -> heparan sulfate, degradation product 5 + L-iduronic acid | lysosome | 3.2.1.76 | IDUA | -
MAR07231: glucosamine (N-acetyl)-6-sulfatase (heparan sulfate, degradation product 5) | H2O + heparan sulfate, degradation product 5 -> H+ + heparan sulfate, degradation product 6 + sulfate | lysosome | 3.1.6.14 | GNS | -
MAR07232: N-sulfoglucosamine sulfohydrolase (heparan sulfate, degradation product 6) | H2O + heparan sulfate, degradation product 6 -> H+ + heparan sulfate, degradation product 7 + sulfate | lysosome | 3.10.1.1 | SGSH | -
MAR07233: heparan-alpha-glucosaminide N-acetyltransferase (acetyl-CoA) | acetyl-CoA [cytosol] + heparan sulfate, degradation product 7 [lysosome] -> CoA [cytosol] + H+ [lysosome] + heparan sulfate, degradation product 8 [lysosome] | several | 2.3.1.78 | HGSNAT | -
MAR07234: N-acetyl-alpha-glucosaminidase (heparan sulfate, degradation product 8) | H2O + heparan sulfate, degradation product 8 -> heparan sulfate, degradation product 9 + N-acetylglucosamine | lysosome | 3.2.1.50 | NAGLU | -
MAR07235: beta-glucuronidase (heparan sulfate, degradation product 9) | H2O + heparan sulfate, degradation product 9 -> glucuronate + heparan sulfate, degradation product 10 | lysosome | 3.2.1.31 | KL or GUSB | -
MAR07236: heparan sulfate, degradation product 10 hydrolysis | H2O + heparan sulfate, degradation product 10 -> H+ + heparan sulfate, degradation product 11 + sulfate | lysosome | - | - | -
MAR07237: glucosamine (N-acetyl)-6-sulfatase (heparan sulfate, degradation product 11) | H2O + heparan sulfate, degradation product 11 -> H+ + heparan sulfate, degradation product 12 + sulfate | lysosome | 3.1.6.14 | GNS | -
MAR07238: N-sulfoglucosamine sulfohydrolase (heparan sulfate, degradation product 12) | H2O + heparan sulfate, degradation product 12 -> H+ + heparan sulfate, degradation product 13 + sulfate | lysosome | 3.10.1.1 | SGSH | -
MAR07239: heparan-alpha-glucosaminide N-acetyltransferase (acetyl-CoA) | acetyl-CoA [cytosol] + heparan sulfate, degradation product 13 [lysosome] -> CoA [cytosol] + H+ [lysosome] + heparan sulfate, degradation product 14 [lysosome] | several | 2.3.1.78 | HGSNAT | -
MAR07240: N-acetyl-alpha-glucosaminidase (heparan sulfate, degradation product 14) | H2O + heparan sulfate, degradation product 14 -> heparan sulfate, degradation product 15 + N-acetylglucosamine | lysosome | 3.2.1.50 | NAGLU | -
MAR07241: iduronate 2-sulfatase (heparan sulfate, degradation product 15) | H2O + heparan sulfate, degradation product 15 -> H+ + heparan sulfate, degradation product 16 + sulfate | lysosome | 3.1.6.13 | IDS | -
MAR07242: alpha-L-iduronidase (heparan sulfate, degradation product 16) | H2O + heparan sulfate, degradation product 16 -> heparan sulfate, degradation product 17 + L-iduronic acid | lysosome | 3.2.1.76 | IDUA | -
MAR07243: heparan sulfate, degradation product 17 hydrolysis | H2O + heparan sulfate, degradation product 17 -> H+ + heparan sulfate, degradation product 18 + sulfate | lysosome | - | - | -
MAR07244: N-sulfoglucosamine sulfohydrolase (heparan sulfate, degradation product 18) | H2O + heparan sulfate, degradation product 18 -> H+ + heparan sulfate, degradation product 19 + sulfate | lysosome | 3.10.1.1 | SGSH | -
MAR07245: heparan-alpha-glucosaminide N-acetyltransferase (acetyl-CoA) | acetyl-CoA [cytosol] + heparan sulfate, degradation product 19 [lysosome] -> CoA [cytosol] + H+ [lysosome] + heparan sulfate, degradation product 20 [lysosome] | several | 2.3.1.78 | HGSNAT | -
MAR07246: N-acetyl-alpha-glucosaminidase (heparan sulfate, degradation product 20) | H2O + heparan sulfate, degradation product 20 -> heparan sulfate, degradation product 21 + N-acetylglucosamine | lysosome | 3.2.1.50 | NAGLU | -
MAR07247: iduronate 2-sulfatase (heparan sulfate, degradation product 21) | H2O + heparan sulfate, degradation product 21 -> H+ + heparan sulfate, degradation product 22 + sulfate | lysosome | 3.1.6.13 | IDS | -
MAR07248: alpha-L-iduronidase (heparan sulfate, degradation product 22) | H2O + heparan sulfate, degradation product 22 -> heparan sulfate, degradation product 23 + L-iduronic acid | lysosome | 3.2.1.76 | IDUA | -
MAR07249: heparan sulfate, degradation product 23 hydrolysis | H2O + heparan sulfate, degradation product 23 -> H+ + heparan sulfate, degradation product 24 + sulfate | lysosome | - | - | -
MAR07250: N-acetyl-alpha-glucosaminidase (heparan sulfate, degradation product 24) | H2O + heparan sulfate, degradation product 24 -> heparan sulfate, degradation product 25 + N-acetylglucosamine | lysosome | 3.2.1.50 | NAGLU | -
MAR07251: heparan sulfate, degradation product 25 hydrolysis | 3 H2O + heparan sulfate, degradation product 25 -> D-xylose + 2 galactose + glucuronate | lysosome | - | - | -
MAR07571: beta-glucuronidase (hyaluronate) | H2O + hyaluronate -> glucuronate + hyaluronan degradation product 1 | lysosome | 3.2.1.31 | KL or GUSB | -
MAR07572: beta-N-acetylhexosaminidase (hyaluronan degradation product 1) | H2O + hyaluronan degradation product 1 -> hyaluronan biosynthesis, precursor 1 + N-acetylglucosamine | lysosome | 3.2.1.52 | HEXB or HEXD or HEXA | -
MAR07573: glucuronidase beta (hyaluronan biosynthesis, precursor 1) | 2 H2O + hyaluronan biosynthesis, precursor 1 -> glucuronate + N-acetylglucosamine | lysosome | 3.2.1.31 | GUSB | -

Genes: HPSE2, HPSE, GNS, SGSH, HGSNAT, NAGLU, IDUA, KL, GUSB, IDS, HEXB, HEXD, HEXA